glutaminyl-tRNAgln biosynthesis via transamidation in an organism or community that the file does not name
Subsystem of B_producta (DriesClose/Validation-PaRMMoSaHN), a genome-scale metabolic model of an organism or community that the file does not name. It holds 3 reactions and 3 genes.

1. L-Glutamine amidohydrolase (rxn00189_c0), EC 3.5.1.38, 3.5.1.2
   H2O + L-Glutamine → NH3 + L-Glutamate  (cytosol)
   Genes: OCPOBL_15645 and OCPOBL_17725

2. L-Glutamate:tRNA(Glu) ligase (AMP-forming) (rxn06937_c0), EC 6.1.1.17
   ATP + L-Glutamate + tRNA-Glu → PPi + H+ + AMP + L-Glutamyl-tRNA-Glu  (cytosol)
   Genes: OCPOBL_03455

3. D-Glutamine amidohydrolase (rxn01153_c0), EC 3.5.1.38, 3.5.1.2
   H2O + D-Glutamine → NH3 + D-Glutamate  (cytosol)
   Genes: OCPOBL_15645 and OCPOBL_17725